Cardiolipin Biosynthesis CL(15:0/i-15:0/16:0/18:0) (SMP0663369)

Organism: Rattus norvegicus
Category: Metabolite Pathway / Metabolic
Propagated by homology from SMP0222856

Summary:
Cardiolipin (CL) is an important component of the inner mitochondrial membrane where it constitutes about 20% of the total lipid composition. It is essential for the optimal function of numerous enzymes that are involved in mitochondrial energy metabolism (Wikipedia). Cardiolipin biosynthesis occurs mainly in the mitochondria, but there also exists an alternative synthesis route for CDP-diacylglycerol that takes place in the endoplasmic reticulum. This second route may supplement this pathway. All membrane-localized enzymes are coloured dark green in the image. First, dihydroxyacetone phosphate (or glycerone phosphate) from glycolysis is used by the cytosolic enzyme glycerol-3-phosphate dehydrogenase [NAD(+)] to synthesize sn-glycerol 3-phosphate. Second, the mitochondrial outer membrane enzyme glycerol-3-phosphate acyltransferase esterifies an acyl-group to the sn-1 position of sn-glycerol 3-phosphate to form 1-acyl-sn-glycerol 3-phosphate (lysophosphatidic acid or LPA). Third, the enzyme 1-acyl-sn-glycerol-3-phosphate acyltransferase converts LPA into phosphatidic acid (PA or 1,2-diacyl-sn-glycerol 3-phosphate) by esterifying an acyl-group to the sn-2 position of the glycerol backbone. PA is then transferred to the inner mitochondrial membrane to continue cardiolipin synthesis. Fourth, magnesium-dependent phosphatidate cytidylyltransferase catalyzes the conversion of PA into CDP-diacylglycerol. Fifth, CDP-diacylglycerol--glycerol-3-phosphate 3-phosphatidyltransferase synthesizes phosphatidylglycerophosphate (PGP). Sixth, phosphatidylglycerophosphatase and protein-tyrosine phosphatase dephosphorylates PGP to form phosphatidylglycerol (PG). Last, cardiolipin synthase catalyzes the synthesis of cardiolipin by transferring a phosphatidyl group from a second CDP-diacylglycerol to PG. It requires a divalent metal cation cofactor.

References:
PMID 15057822, PMID 22673903, PMID 15489334, PMID 15632090